Selenocompound metabolism in Staphylococcus aureus subsp. aureus JH9
Subsystem of 359786.13 (emmamglass/PATHGENN), a genome-scale metabolic model of Staphylococcus aureus subsp. aureus JH9. It holds 7 reactions and 23 genes.
The model file names no subsystems; reactions are grouped by the subsystem or pathway that their identifiers have in BiGG, VMH, KEGG or MetaCyc, so a group may be only a fragment of its pathway.
Identifiers like elm:ELI_0642 are KEGG genes, often of other species, which seem to stand in for this genome's matching genes.

reaction | equation | compartment | EC | gene rule | PMID
Hydrogen selenide:NADP+ oxidoreductase | Selenite + 3 NADPH + 4 H+ <=> Selenide + 3 H2O + 3 NADP | cytosol | 1.8.1.-, 1.8.1.9 | elm:ELI_0642 or sau:SA0719 or sphz:E3D81_00260 or sav:SAV1480 or msal:DSM43276_02439 or tnr:Thena_0898 or fpf:DCC35_03125 or kyr:CVV65_01460 or oca:OCAR_5358 or myn:MyAD_13165 | -
Selenide,Water Dikinase | H2O + ATP + Selenide <=> Selenophosphate + Phosphate + AMP + H+ | cytosol | 2.7.9.3 | thw:BMG03_15990 | -
methaneselenol:NADP+ oxidoreductase | Methylselenic acid + 2 NADPH + 3 H+ <=> Methaneselenol + 2 H2O + 2 NADP | cytosol | 1.8.1.9 | elm:ELI_0642 or sau:SA0719 or sphz:E3D81_00260 or sav:SAV1480 or msal:DSM43276_02439 or tnr:Thena_0898 or fpf:DCC35_03125 or kyr:CVV65_01460 or oca:OCAR_5358 or myn:MyAD_13165 | -
ATP:selenate adenylyltransferase | Selenate + ATP <=> PPi + Adenylylselenate | cytosol | 2.7.7.4 | pmob:HG718_01310 or aeh:Mlg_1260 or gur:Gura_3828 or aoz:HUE56_19560 or bju:BJ6T_83700 or pcay:FRD00_13355 | -
O-phosphorylhomoserine phosphate-lyase (adding selenocysteine) | O-Phosphorylhomoserine + Selenocysteine <=> Phosphate + Selenocystathionine | cytosol | 2.5.1.48 | sau:SA0347 | -
Selenocystathionine L-homocysteine-lyase (deaminating) | Selenocystathionine + H2O <=> Selenohomocysteine + NH3 + Pyruvate | cytosol | 4.4.1.8 | fia:NA23_01565 or sau:SA0346 | -
5-methyltetrahydropteroyltri-L-glutamate:L-selenohomocysteine Se-methyltransferase | 5-Methyltetrahydropteroyltri-L-glutamate + Selenohomocysteine <=> Tetrahydropteroyltri-L-glutamate + Selenomethionine | cytosol | 2.1.1.13, 2.1.1.14 | sagr:SAIL_20510 or sah:SaurJH1_0414 or daa:AKL17_2636 | -

Genes: elm:ELI_0642, sau:SA0719, sphz:E3D81_00260, sav:SAV1480, msal:DSM43276_02439, tnr:Thena_0898, fpf:DCC35_03125, kyr:CVV65_01460, oca:OCAR_5358, myn:MyAD_13165, pmob:HG718_01310, aeh:Mlg_1260, gur:Gura_3828, aoz:HUE56_19560, bju:BJ6T_83700, pcay:FRD00_13355, fia:NA23_01565, sau:SA0346, sagr:SAIL_20510, sah:SaurJH1_0414, daa:AKL17_2636, thw:BMG03_15990, sau:SA0347